Pathway: Nitrogen metabolism - Shigella flexneri 301 (serotype 2a)
KEGG pathway sfl00910
Organism: Shigella flexneri 301 (serotype 2a) (Prokaryotes > Bacteria > Enterobacteria > Shigella)
Genes are placed on KEGG's reference pathway by orthology. The organism may not use every step.
Class: Metabolism > Energy metabolism

## Dissimilatory nitrate reduction, nitrate => ammonia (module M00530, complete in this genome)
(1) Nitrate => Nitrite. Nitrite + Acceptor + H2O <=> Nitrate + Reduced acceptor (R00798, EC 1.7.99.-). Catalysed by nitrate reductase / nitrite oxidoreductase, alpha subunit: narG (SF1227); nitrate reductase / nitrite oxidoreductase, beta subunit: narH (SF1228), SF1762; nitrate reductase gamma subunit: narI (SF1230); nitrate reductase (cytochrome): napA (SF2290); nitrate reductase (cytochrome), electron transfer subunit: napB (SF2287). Alternatively: Nitrate + Hydroquinone <=> Nitrite + Quinone + H2O (R09497, EC 1.7.5.1). Catalysed by nitrate reductase / nitrite oxidoreductase, alpha subunit: narG; nitrate reductase / nitrite oxidoreductase, beta subunit: narH, SF1762; nitrate reductase gamma subunit: narI. Alternatively: 2 Ferrocytochrome + Nitrate <=> 2 Ferricytochrome + Nitrite + H2O (R03071, EC 1.9.6.1). Catalysed by nitrate reductase (cytochrome): napA.
(2) Nitrite => Ammonia. Ammonia + 3 NAD+ + 2 H2O <=> Nitrite + 3 NADH + 3 H+ (R00787, EC 1.7.1.15). Catalysed by nitrite reductase (NADH) large subunit: nirB (SF3384); nitrite reductase (NADH) small subunit: nirD (SF3385). Alternatively: Ammonia + 2 H2O + 6 Ferricytochrome c <=> Nitrite + 6 Ferrocytochrome c + 6 H+ (R05712, EC 1.7.2.2). Catalysed by nitrite reductase (cytochrome c-552): nrfA (SF4130).

## Further reactions
  Carbamoyl phosphate => Carbamate. ATP + Carbamate <=> ADP + Carbamoyl phosphate (R01395, EC 2.7.2.2). Catalysed by carbamate kinase: arcC (SF0452).
  Ammonia => L-Glutamine. ATP + L-Glutamate + Ammonia <=> ADP + Orthophosphate + L-Glutamine (R00253, EC 6.3.1.2). Catalysed by glutamine synthetase: glnA (SF3940).
  L-Glutamate <=> Ammonia. L-Glutamate + NADP+ + H2O <=> 2-Oxoglutarate + Ammonia + NADPH + H+ (R00248, EC 1.4.1.13, 1.4.1.4). Catalysed by glutamate dehydrogenase (NADP+): gdhA (SF1462); glutamate synthase (NADPH) large chain: gltB (SF3252); glutamate synthase (NADPH) small chain: gltD (SF3253).
  L-Glutamine => L-Glutamate. 2 L-Glutamate + NADP+ <=> L-Glutamine + 2-Oxoglutarate + NADPH + H+ (R00114, EC 1.4.1.13). Catalysed by glutamate synthase (NADPH) large chain: gltB; glutamate synthase (NADPH) small chain: gltD.
  CO2 => HCO3-. HCO3- + H+ <=> CO2 + H2O (R10092, EC 4.2.1.1). Catalysed by carbonic anhydrase: yadF (SF0123).
  Hydroxylamine => Ammonia. Ammonia + NAD+ + H2O <=> Hydroxylamine + NADH + H+ (R00143, EC 1.7.99.1). Catalysed by hydroxylamine reductase: ybjW (SF0828).

## Other genes on the map
  narK (SF1226): nitrate transport protein NarK [K02575]
  narU (SF1760): nitrate/nitrite transport protein NarU [K02575]

## Modules complete in this genome
  Dissimilatory nitrate reduction, nitrate => ammonia (M00530)
